Model Exported from COBRA Toolbox (hongzhonglu/yeast_GEM_multi_omics_analysis): Transport [c, er]
Organism: Saccharomyces cerevisiae S288C
27 reactions and 3 genes.

- 1D-myo-inositol 1-phosphate (s_0127) ⇌ 1D-myo-inositol 1-phosphate (s_0126) in the cytoplasm. 1D-myo-inositol 1-phosphate transport, no gene assigned.
- ADP (s_0394) ⇌ ADP (s_0395) in the cytoplasm. ADP transport, no gene assigned.
- ATP (s_0434) ⇌ ATP (s_0435) in the cytoplasm. ATP transport, no gene assigned.
- CO2 (s_0456) ⇌ CO2 (s_0457) in the cytoplasm. CO2 transport, no gene assigned.
- CoA (s_0529) ⇌ CoA (s_0530) in the cytoplasm. coenzyme A transport, no gene assigned.
- dolichyl phosphate (s_0645) ⇌ dolichyl phosphate (s_0646) in the cytoplasm. dolichol phosphate transport, no gene assigned.
- ergosta-5,7,22,24(28)-tetraen-3beta-ol (s_0662) ⇌ ergosta-5,7,22,24(28)-tetraen-3beta-ol (s_0663) in the cytoplasm. ergosta-5,6,22,24,(28)-tetraen-3beta-ol transport, no gene assigned.
- ergosterol (s_0667) ⇌ ergosterol (s_0666) in the cytoplasm. ergosterol transport, no gene assigned.
- H+ (s_0794) ⇌ H+ (s_0795) in the cytoplasm. H+ diffusion, no gene assigned.
- hexacosanoyl-CoA (s_0816) ⇌ hexacosanoyl-CoA (s_0817) in the cytoplasm. hexacosanoyl-CoA transport, no gene assigned.
- mannan (s_1107) ⇌ mannan (s_1108) in the cytoplasm. mannan transport, no gene assigned.
- NADP(+) (s_1207) ⇌ NADP(+) (s_1208) in the cytoplasm. NADP(+) transport, no gene assigned.
- NADPH (s_1212) ⇌ NADPH (s_1213) in the cytoplasm. NADPH transport, no gene assigned.
- oxygen (s_1275) ⇌ oxygen (s_1276) in the cytoplasm. O2 transport, no gene assigned.
- palmitoyl-CoA (s_1302) ⇌ palmitoyl-CoA (s_1303) in the cytoplasm. palmitoyl-CoA transport, no gene assigned.
- squalene (s_1447) ⇌ squalene (s_1448) in the cytoplasm. squalene transport, no gene assigned.
- (S)-2,3-epoxysqualene (s_0038) ⇌ (S)-2,3-epoxysqualene (s_0037) in the cytoplasm. squalene-2,3-epoxide transport, no gene assigned.
- tetracosanoyl-CoA (s_1479) ⇌ tetracosanoyl-CoA (s_1480) in the cytoplasm. tetracosanoyl-CoA transport, no gene assigned.
- H2O (s_0803) ⇌ H2O (s_0804) in the cytoplasm. water diffusion, encoded by AQY2 or AQY1.
- long-chain base backbone (s_3726) → long-chain base backbone (s_3727) in the cytoplasm. long-chain base transport, no gene assigned. pseudo-reaction part of the SLIMEr formalism (PR #112); units in mg/gDWh
- long-chain base phosphate backbone (s_3728) → long-chain base phosphate backbone (s_3729) in the cytoplasm. long-chain base phosphate transport, no gene assigned. pseudo-reaction part of the SLIMEr formalism (PR #112); units in mg/gDWh
- ATP + H2O + Mn(2+) ⇌ ADP + H+ + phosphate + Mn(2+) in the cytoplasm. Manganese-transporting ATPase 1 (EC 3.6.3.-), encoded by SPF1. added after new annotation (PR #142)
- acetate (s_0362) ⇌ acetate (s_0363) in the cytoplasm. acetate transport, no gene assigned.
- H+ (s_0794) + O-phosphoethanolamine (s_1239) ⇌ H+ (s_0795) + O-phosphoethanolamine (s_1240) in the cytoplasm. O-phosphoethanolamine transport, no gene assigned.
- UMP (s_1545) ⇌ UMP (s_3781) in the cytoplasm. UMP transport, no gene assigned.
- glutathione (s_0750) ⇌ glutathione (s_3831) in the cytoplasm. glutathione transport, no gene assigned.
- UDP-D-glucose (s_1543) ⇌ UDP-D-glucose (s_4015) in the cytoplasm. UDP-D-glucose transport, no gene assigned.